One subsystem of filtered-Reactions.tbl (DriesClose/Validation-PaRMMoSaHN), a genome-scale metabolic model of an organism or community that the file does not name: 9 reactions and 8 genes.

1. glutamate racemase, EC 5.1.1.3
   L-Glutamate ⇌ D-Glutamate  (cytosol)
   Genes: OCPOBL_22020

2. UDP-N-acetylmuramoyl-L-alanine:D-glutamate ligase(ADP-forming), EC 6.3.2.9
   ATP + D-Glutamate + UDP-N-acetylmuramoyl-L-alanine → H+ + ADP + Phosphate + UDP-N-acetylmuramoyl-L-alanyl-D-glutamate  (cytosol)
   Genes: OCPOBL_02175

3. Phosphoenolpyruvate:UDP-N-acetyl-D-glucosamine 1-carboxyvinyl-transferase, EC 2.5.1.7
   Phosphoenolpyruvate + UDP-N-acetylglucosamine → Phosphate + UDP-N-acetylglucosamine enolpyruvate  (cytosol)
   Genes: OCPOBL_02185 or OCPOBL_18440

4. UDP-N-acetylmuramate:NADP+ oxidoreductase, EC 1.3.1.98, 1.1.1.158
   H+ + NADH + UDP-N-acetylglucosamine enolpyruvate → NAD + UDP-MurNAc  (cytosol)
   Genes: OCPOBL_24645

5. UDP-N-acetylmuramate:L-alanine ligase (ADP-forming), EC 6.3.2.8
   ATP + L-Alanine + UDP-MurNAc → H+ + ADP + Phosphate + UDP-N-acetylmuramoyl-L-alanine  (cytosol)
   Genes: OCPOBL_22150

6. UDP-N-acetylmuramate:NADP+ oxidoreductase, EC 1.3.1.98, 1.1.1.158
   H+ + NADPH + UDP-N-acetylglucosamine enolpyruvate → NADP + UDP-MurNAc  (cytosol)
   Genes: OCPOBL_24645

7. D-AlanineD-Alanine ligase (ADP-forming), EC 6.3.2.4
   ATP + 2 D-Alanine → H+ + ADP + Phosphate + Ala-Ala  (cytosol)
   Genes: OCPOBL_21795

8. UDP-N-acetylmuramoyl-L-alanyl-D-glutamyl-L-lysine:alanyl-D-alanine ligase (ADP-forming), EC 6.3.2.10
   ATP + Ala-Ala + UDP-N-acetylmuramoyl-L-alanyl-D-glutamyl-L-lysine → H+ + ADP + Phosphate + UDP-N-acetylmuramoyl-L-alanyl-D-glutamyl-L-lysyl-D-alanyl-D-alanine  (cytosol)
   Genes: OCPOBL_21800

9. UDP-N-acetylmuramoyl-L-alanyl-D-glutamyl-meso-2,6-diaminoheptanedioate:D-alanyl-D-alanine ligase(ADP-forming), EC 6.3.2.10
   ATP + Ala-Ala + UDP-N-acetylmuramoyl-L-alanyl-D-gamma-glutamyl-meso-2-6-diaminopimelate → H+ + ADP + Phosphate + UDP-N-acetylmuramoyl-L-alanyl-D-glutamyl-6-carboxy-L-lysyl-D-alanyl- D-alanine  (cytosol)
   Genes: OCPOBL_21800

Genes: OCPOBL_22020, OCPOBL_02185, OCPOBL_18440, OCPOBL_21795, OCPOBL_02175, OCPOBL_24645, OCPOBL_22150, OCPOBL_21800

Subsystem: UDP-N-acetylmuramoyl-pentapeptide biosynthesis II (lysine-containing)